jmc_EC_iJO_KO (jeremymchacon/comets_protocols): Transport, Outer Membrane
Organism: an organism or community that the file does not name
45 reactions.
The model file names no subsystems; reactions are grouped by the subsystem or pathway that their identifiers have in BiGG, VMH, KEGG or MetaCyc, so a group may be only a fragment of its pathway.

1. Copper transport out via proton antiport
   Cu+ [cytosol] + H+ [extracellular space] → Cu+ [extracellular space] + H+ [cytosol]

2. Adenosylcobalimin transport via ton system (extermal)
   Adenosylcobalamin [extracellular space] + H+ [periplasm] → H+ [cytosol] + Adenosylcobalamin [periplasm]

3. Aerobactin secretion (to extracellular)
   Aerobactin minus Fe3 [periplasm] + H+ [periplasm] → Aerobactin minus Fe3 [extracellular space] + H+ [cytosol]

4. Aerobactin transport via ton system (extracellular)
   arbtn-fe3 [extracellular space] + H+ [periplasm] → H+ [cytosol] + arbtn-fe3 [periplasm]

5. Cobinamide transport via ton system (extermal)
   Cobinamide [extracellular space] + H+ [periplasm] → H+ [cytosol] + Cobinamide [periplasm]

6. Cob(1)alamin transport via ton system (extermal)
   Cob(I)alamin [extracellular space] + H+ [periplasm] → H+ [cytosol] + Cob(I)alamin [periplasm]

7. Chloramphenicol transport via TolC system
   Chloramphenicol [periplasm] + H+ [periplasm] → Chloramphenicol [extracellular space] + H+ [cytosol]

8. Coprogen transport via ton system (extracellular)
   Coprogen [extracellular space] + H+ [periplasm] → H+ [cytosol] + Coprogen [periplasm]

9. Doxorubicin transport via TolC system
   Doxorubicin [periplasm] + H+ [periplasm] → Doxorubicin [extracellular space] + H+ [cytosol]

10. Ferric-dicitrate transport via ton system (extracellular)
   Fe(III)dicitrate [extracellular space] + H+ [periplasm] → H+ [cytosol] + Fe(III)dicitrate [periplasm]

11. Ferric 2,3-dihydroxybenzoylserine transport via ton system (extracellular)
   Ferric 2,3-dihydroxybenzoylserine [extracellular space] + H+ [periplasm] → H+ [cytosol] + Ferric 2,3-dihydroxybenzoylserine [periplasm]

12. Fe(III)hydroxamine transport via ton system (extracellular)
   Fe(III)hydroxamate [extracellular space] + H+ [periplasm] → H+ [cytosol] + Fe(III)hydroxamate [periplasm]

13. Ferrichrome transport via ton system (extracellular)
   Ferrichrome [extracellular space] + H+ [periplasm] → H+ [cytosol] + Ferrichrome [periplasm]

14. Fe-enterobactin transport via ton system (extracellular)
   Fe-enterobactin [extracellular space] + H+ [periplasm] → H+ [cytosol] + Fe-enterobactin [periplasm]

15. Ferroxamine transport via ton system (extracellular)
   Generic ferrioxamine-Fe-III [extracellular space] + H+ [periplasm] → H+ [cytosol] + Generic ferrioxamine-Fe-III [periplasm]

16. Fusidic acid transport via TolC system
   Fusidic acid [periplasm] + H+ [periplasm] → Fusidic acid [extracellular space] + H+ [cytosol]

17. Minocycline transport via TolC system
   Minocycline [periplasm] + H+ [periplasm] → Minocycline [extracellular space] + H+ [cytosol]

18. Tetracycline transport via TolC system
   Tetracycline [periplasm] + H+ [periplasm] → Tetracycline [extracellular space] + H+ [cytosol]

19. 1,4-alpha-D-glucan transport via diffusion (extracellular to periplasm) irreversible, EC 2.4.1.161
   1,4-alpha-D-glucan [extracellular space] → 1,4-alpha-D-glucan [periplasm]

20. N-acetylneuraminate transport via diffusion (extracellular to periplasm)
   N-Acetylneuraminate [extracellular space] ⇌ N-Acetylneuraminate [periplasm]

21. Adenosine transport via diffusion (extracellular to periplasm)
   Adenosine [extracellular space] ⇌ Adenosine [periplasm]

22. Deoxyadenosine transport via diffusion (extracellular to periplasm)
   dad-2 [extracellular space] ⇌ dad-2 [periplasm]

23. Deoxycytidine transport via diffusion (extracellular to periplasm)
   Deoxycytidine [extracellular space] ⇌ Deoxycytidine [periplasm]

24. Fatty acid (dodecanoate) transport via facilitated irreversible diffusion (extracellular to periplasm)
   Dodecanoate (n-C12:0) [extracellular space] → Dodecanoate (n-C12:0) [periplasm]

25. Deoxyuridine transport via diffusion (extracellular to periplasm)
   Deoxyuridine [extracellular space] ⇌ Deoxyuridine [periplasm]

26. Guanine transport via diffusion (extracellular to periplasm)
   Guanine [extracellular space] ⇌ Guanine [periplasm]

27. Hexadecanoate transport via facilitated irreversible diffusion (extracellular to periplasm)
   Hexadecanoate (n-C16:0) [extracellular space] → Hexadecanoate (n-C16:0) [periplasm]

28. Hexadecenoate transport via facilitated irreversible diffusion (extracellular to periplasm)
   Hexadecenoate (n-C16:1) [extracellular space] → Hexadecenoate (n-C16:1) [periplasm]

29. Inosine transport via diffusion (extracellular to periplasm)
   Inosine [extracellular space] ⇌ Inosine [periplasm]

30. MaltoseMaltotriose transport via diffusion (extracellular to periplasm) irreversible
   Maltose C12H22O11 [extracellular space] → Maltose C12H22O11 [periplasm]

31. Maltohexaose transport via diffusion (extracellular to periplasm) irreversible
   Maltohexaose [extracellular space] → Maltohexaose [periplasm]

32. MaltopentaoseMaltotriose transport via diffusion (extracellular to periplasm) irreversible
   Maltopentaose [extracellular space] → Maltopentaose [periplasm]

33. Maltotriose transport via diffusion (extracellular to periplasm) irreversible
   Maltotriose C18H32O16 [extracellular space] → Maltotriose C18H32O16 [periplasm]

34. MaltotetraoseMaltotriose transport via diffusion (extracellular to periplasm) irreversible
   Maltotetraose [extracellular space] → Maltotetraose [periplasm]

35. Myo-inositol phosphate transport via diffusion (extracellular to periplasm)
   Myo-Inositol hexakisphosphate [extracellular space] → Myo-Inositol hexakisphosphate [periplasm]

36. Octadecanoate transport via facilitated irreversible diffusion (extracellular to periplasm)
   Octadecanoate (n-C18:0) [extracellular space] → Octadecanoate (n-C18:0) [periplasm]

37. Octadecenoate (n-C18:1) transport via facilitated irreversible diffusion (extracellular to periplasm)
   Octadecenoate (n-C18:1) [extracellular space] → Octadecenoate (n-C18:1) [periplasm]

38. Protoheme transport irreversible out via diffusion (periplasm to extracellular)
   Protoheme C34H30FeN4O4 [periplasm] → Protoheme C34H30FeN4O4 [extracellular space]

39. Tetradecanoate transport via facilitated irreversible diffusion (extracellular to periplasm)
   Tetradecanoate (n-C14:0) [extracellular space] → Tetradecanoate (n-C14:0) [periplasm]

40. Tetradecenoate transport via facilitated irreversible diffusion (extracellular to periplasm)
   Tetradecenoate (n-C14:1) [extracellular space] → Tetradecenoate (n-C14:1) [periplasm]

41. Uridine transport via diffusion (extracellular to periplasm)
   Uridine [extracellular space] ⇌ Uridine [periplasm]

42. Novobiocin transport via TolC system
   Novobiocin [periplasm] + H+ [periplasm] → Novobiocin [extracellular space] + H+ [cytosol]

43. Novobiocin transport via diffusion (extracellular to periplasm)
   Novobiocin [extracellular space] ⇌ Novobiocin [periplasm]

44. Rifampin transport via TolC system
   Rifampin [periplasm] + H+ [periplasm] → Rifampin [extracellular space] + H+ [cytosol]

45. Rifampin transport via diffusion (extracellular to periplasm)
   Rifampin [extracellular space] ⇌ Rifampin [periplasm]